BiGGr 562_54940: Glutamate metabolism
Organism: Escherichia coli (genome 562.54940)
4 reactions and 6 genes.
The model file names no subsystems; reactions are grouped by the subsystem or pathway that their identifiers have in BiGG, VMH, KEGG or MetaCyc, so a group may be only a fragment of its pathway.

1. glutaminase, EC 1.4.1.13, 1.4.7.1, 3.5.1.2
   L-glutamine + H2O -> L-glutamate(1-) + ammonium  (periplasm)
   Genes: FKEICJCK_02935

2. Glutamate Decarboxylase, EC 4.1.1.15
   L-glutamate(1-) + hydron -> gamma-aminobutyric acid + CO2  (cytosol)
   Genes: FKEICJCK_03490 or FKEICJCK_01472

3. glutamate synthase (NADPH), EC 1.4.1.13
   2-oxoglutarate(2-) + L-glutamine + hydron + NADPH(4-) -> 2 L-glutamate(1-) + NADP(3-)  (cytosol)
   Genes: FKEICJCK_03183 and FKEICJCK_03182

4. glutamine synthetase, EC 6.3.1.2
   ATP(4-) + L-glutamate(1-) + ammonium -> ADP(3-) + L-glutamine + hydron + phosphate  (cytosol)
   Genes: FKEICJCK_03844